Valine Biosynthesis (PW405388)

Organism: Nevskia ramosa DSM 11499
Category: Metabolic
Propagated by homology from PW000812

Description
The pathway of valine biosynthesis starts with pyruvic acid interacting with a hydrogen ion through a acetolactate synthase / acetohydroxybutanoate synthase or a acetohydroxybutanoate synthase / acetolactate synthase resulting in the release of carbon dioxide and (S)-2-acetolactate. The latter compound then interacts with a hydrogen ion through an NADPH driven acetohydroxy acid isomeroreductase resulting in the release of a NADP and an (R) 2,3-dihydroxy-3-methylvalerate. The latter compound is then dehydrated by a dihydroxy acid dehydratase resulting in the release of water and isovaleric acid. Isovaleric acid interacts with an L-glutamic acid through a Valine Transaminase resulting in a oxoglutaric acid and an L-valine. L-valine is then transported into the periplasmic space through a L-valine efflux transporter.